Recon3D_Harvey_Used_in_Script_120502 (opencobra/COBRA.papers): genome-scale metabolic model of Homo sapiens
File Recon3D_Harvey_Used_in_Script_120502.mat in the GitHub repository opencobra/COBRA.papers.

The model has 7766 reactions, 4002 metabolites and 2053 genes. Metabolites by compartment: cytosol 1384, extracellular space 1072, mitochondrion 536, peroxisome 247, endoplasmic reticulum 236, lysosome 219, Golgi apparatus 216, nucleus 91, mitochondrial intermembrane space 1.

Subsystems (reactions, genes):
- Transport, extracellular: 2227, 288
- Exchange/demand reaction: 1208, 3
- Fatty acid oxidation: 673, 88
- Transport, mitochondrial: 389, 49
- Transport, endoplasmic reticular: 179, 13
- Nucleotide interconversion: 157, 111
- Glycerophospholipid metabolism: 150, 78
- Bile acid synthesis: 149, 53
- Transport, peroxisomal: 142, 10
- Miscellaneous: 140, 119
- Sphingolipid metabolism: 125, 112
- Cholesterol metabolism: 105, 32
- Tyrosine metabolism: 90, 54
- Transport, lysosomal: 89, 25
- Transport, golgi apparatus: 84, 10
- Sink: 83, 0
- Eicosanoid metabolism: 77, 32
- Keratan sulfate degradation: 75, 11
- Fatty acid synthesis: 74, 44
- Transport, nuclear: 67, 2
- Steroid metabolism: 61, 48
- Folate metabolism: 58, 14
- Inositol phosphate metabolism: 49, 56
- Glycine, serine, alanine, and threonine metabolism: 45, 28
- Valine, leucine, and isoleucine metabolism: 45, 41
- Blood group synthesis: 45, 11
- Chondroitin synthesis: 45, 41
- Tryptophan metabolism: 44, 44
- Vitamin A metabolism: 44, 28
- Chondroitin sulfate degradation: 44, 10
- Methionine and cysteine metabolism: 43, 33
- Glycolysis/gluconeogenesis: 42, 79
- Urea cycle: 40, 24
- Arginine and proline metabolism: 39, 33
- Pentose phosphate pathway: 39, 22
- Pyruvate metabolism: 32, 42
- Aminosugar metabolism: 31, 30
- Pyrimidine catabolism: 30, 25
- Purine catabolism: 30, 30
- Lysine metabolism: 27, 13
- Starch and sucrose metabolism: 27, 29
- Heparan sulfate degradation: 27, 6
- NAD metabolism: 26, 29
- Glycosphingolipid metabolism: 26, 26
- Phenylalanine metabolism: 25, 25
- Fructose and mannose metabolism: 23, 31
- Keratan sulfate synthesis: 22, 20
- Citric acid cycle: 20, 28
- Pyrimidine synthesis: 20, 16
- Androgen and estrogen synthesis and metabolism: 18, 39
- Tetrahydrobiopterin metabolism: 17, 9
- Arachidonic acid metabolism: 17, 8
- O-glycan metabolism: 16, 23
- Glutamate metabolism: 16, 16
- Glutathione metabolism: 16, 25
- Propanoate metabolism: 15, 43
- Heme synthesis: 15, 10
- Phosphatidylinositol phosphate metabolism: 15, 14
- Ubiquinone synthesis: 14, 4
- Purine synthesis: 14, 9
- Glyoxylate and dicarboxylate metabolism: 14, 29
- Histidine metabolism: 14, 20
- CoA synthesis: 14, 10
- Alanine and aspartate metabolism: 13, 14
- N-glycan degradation: 12, 11
- Biotin metabolism: 12, 2
- N-glycan synthesis: 12, 2
- Dietary fiber binding: 12, 0
- Vitamin D metabolism: 11, 2
- Galactose metabolism: 11, 16
- Vitamin B6 metabolism: 11, 4
- Beta-Alanine metabolism: 10, 15
- Oxidative phosphorylation: 10, 101
- Vitamin B2 metabolism: 9, 10
- Triacylglycerol synthesis: 9, 21
- Vitamin C metabolism: 9, 10
- Taurine and hypotaurine metabolism: 8, 6
- R group synthesis: 6, 0
- ROS detoxification: 6, 4
- Thiamine metabolism: 6, 2
- Hyaluronan metabolism: 5, 7
- Squalene and cholesterol synthesis: 5, 6
- Heme degradation: 4, 5
- C5-branched dibasic acid metabolism: 4, 3
- CoA catabolism: 4, 7
- Butanoate metabolism: 3, 9
- D-alanine metabolism: 3, 3
- Cytochrome metabolism: 3, 3
- Linoleate metabolism: 3, 3
- Nucleotide salvage pathway: 3, 2
- Leukotriene metabolism: 3, 9
- Vitamin E metabolism: 2, 0
- Hippurate metabolism: 2, 0
- Protein formation: 2, 0
- Vitamin B12 metabolism: 1, 0
- Alkaloid synthesis: 1, 1
- Limonene and pinene degradation: 1, 2
- Nucleotide sugar metabolism: 1, 1
- N-glycan metabolism: 1, 2
- Nucleotide metabolism: 1, 1

Biomass reaction Generic Human Biomass Reaction: 20.6508 H2O [cytosol] + 20.7045 ATP C10H12N5O13P3 [cytosol] + 0.385872 L-Glutamate [cytosol] + 0.352607 L-Aspartate [cytosol] + 0.036117 GTP C10H12N5O14P3 [cytosol] + 0.505626 L-Alanine [cytosol] + 0.279425 L-Asparagine [cytosol] + 0.046571 L-Cysteine [cytosol] + 0.325996 L-Glutamine [cytosol] + 0.538891 Glycine [cytosol] + 0.392525 L-Serine [cytosol] + 0.31269 L-Threonine [cytosol] + 0.592114 L-Lysine [cytosol] + 0.35926 L-Arginine [cytosol] + 0.153018 L-Methionine [cytosol] + 0.023315 Phosphatidylinositol (homo sapiens) [cytosol] + 0.039036 CTP C9H12N3O14P3 [cytosol] + 0.154463 Phosphatidylcholine (homo sapiens) [cytosol] + 0.055374 Phosphatidylethanolamine (homo sapiens) [cytosol] + 0.020401 Chsterol c [cytosol] + 0.002914 Phosphatidylglycerol (homo sapiens) [cytosol] + 0.011658 Cardiolipin (homo sapiens) [cytosol] + 0.009898 DGTP C10H12N5O13P3 [nucleus] + 0.009442 DCTP C9H12N3O13P3 [nucleus] + 0.013183 DATP C10H12N5O12P3 [nucleus] + 0.053446 UTP C9H11N2O15P3 [cytosol] + 0.013091 DTTP C10H13N2O14P3 [nucleus] + 0.275194 D-Glucose 6-phosphate [cytosol] + 0.126406 L-Histidine [cytosol] + 0.159671 L-Tyrosine [cytosol] + 0.286078 L-Isoleucine [cytosol] + 0.545544 L-Leucine [cytosol] + 0.013306 L-Tryptophan [cytosol] + 0.259466 L-Phenylalanine [cytosol] + 0.412484 L-Proline [cytosol] + 0.005829 Phosphatidylserine (homo sapiens) [cytosol] + 0.017486 Sphingomyelin (homo sapiens) [cytosol] + 0.352607 L-Valine [cytosol] => 20.6508 H+ [cytosol] + 20.6508 ADP C10H12N5O10P2 [cytosol] + 20.6508 Phosphate [cytosol]

Biomass reaction Biomass maintenance reaction without replication precursors: 20.6508 H2O + 20.7045 ATP C10H12N5O13P3 + 0.38587 L-Glutamate + 0.35261 L-Aspartate + 0.036117 GTP C10H12N5O14P3 + 0.50563 L-Alanine + 0.27942 L-Asparagine + 0.046571 L-Cysteine + 0.326 L-Glutamine + 0.53889 Glycine + 0.39253 L-Serine + 0.31269 L-Threonine + 0.59211 L-Lysine + 0.35926 L-Arginine + 0.15302 L-Methionine + 0.023315 Phosphatidylinositol (homo sapiens) + 0.039036 CTP C9H12N3O14P3 + 0.15446 Phosphatidylcholine (homo sapiens) + 0.055374 Phosphatidylethanolamine (homo sapiens) + 0.020401 Chsterol c + 0.002914 Phosphatidylglycerol (homo sapiens) + 0.011658 Cardiolipin (homo sapiens) + 0.053446 UTP C9H11N2O15P3 + 0.27519 D-Glucose 6-phosphate + 0.12641 L-Histidine + 0.15967 L-Tyrosine + 0.28608 L-Isoleucine + 0.54554 L-Leucine + 0.013306 L-Tryptophan + 0.25947 L-Phenylalanine + 0.41248 L-Proline + 0.005829 Phosphatidylserine (homo sapiens) + 0.017486 Sphingomyelin (homo sapiens) + 0.35261 L-Valine => 20.6508 H+ + 20.6508 ADP C10H12N5O10P2 + 20.6508 Phosphate